Starch and sucrose metabolism in Yersinia enterocolitica subsp. enterocolitica 8081
Subsystem of KBase model GCF_000009345.1, a genome-scale metabolic model of Yersinia enterocolitica subsp. enterocolitica 8081. It holds 11 reactions and 12 genes.
The model file names no subsystems; reactions are grouped by the subsystem or pathway that their identifiers have in BiGG, VMH, KEGG or MetaCyc, so a group may be only a fragment of its pathway.

reaction | equation | compartment | EC | gene rule | PMID
maltose glucohydrolase | H2O + Maltose → 2 D-Glucose | cytosol | 3.2.1.20 | YE3359 or YE3177 | -
Amylomaltase (maltotetraose) | Maltose + Maltotetraose ⇌ D-Glucose + Maltopentaose | cytosol | 2.4.1.25, 2.4.1.8, 3.2.1.20 | YE3992 | -
Amylomaltase (maltopentaose) | Maltose + Maltopentaose ⇌ D-Glucose + Maltohexaose | cytosol | 2.4.1.25, 2.4.1.8, 3.2.1.20 | YE3992 | -
alpha,alpha-Trehalose-6-phosphate phosphoglucohydrolase | H2O + Trehalose 6-phosphate ⇌ D-Glucose + D-glucose-6-phosphate | cytosol | 3.2.1.122, 3.2.1.93 | YE3773 | -
Amylomaltase (maltotriose) | Maltose + Amylotriose ⇌ D-Glucose + Maltotetraose | cytosol | 2.4.1.25, 2.4.1.8, 3.2.1.20 | YE3992 | -
Sucrose 6-phosphate fructohydrolase | H2O + 6-Phosphosucrose ⇌ D-glucose-6-phosphate + D-Fructose | cytosol | 3.2.1.26 | YE0551 | -
ATP:alpha-D-glucose-1-phosphate adenylyltransferase | ATP + Glucose-1-phosphate ⇌ PPi + ADPglucose | cytosol | 2.7.7.27 | YE2601 and YE4011 | -
cellobiose glucohydrolase | H2O + CELB → 2 beta-D-Glucose | cytosol | 3.2.1.21 | YE1292 and YE4099 and YE0969 | -
CTP:alpha-D-glucose-1-phosphate cytidylyltransferase | CTP + Glucose-1-phosphate ⇌ PPi + CDP-glucose | cytosol | 2.7.7.33 | YE3087 | -
Maltose-6'-phosphate 6-phosphoglucohydrolase | H2O + maltose-6-phosphate → D-Glucose + D-glucose-6-phosphate | cytosol | 3.2.1.122 | YE3198 | -
cellobiose glucohydrolase | H2O + CELB → 2 D-Glucose | cytosol | 3.2.1.21, 3.2.1.74 | YE1292 and YE4099 and YE0969 | -